Inositol phosphate metabolism in an organism or community that the file does not name
Subsystem of Pf_fromGenome_PpBiomass_gapfilled_ATPM_v6 (auz107/DS_Lab), a genome-scale metabolic model of an organism or community that the file does not name. It holds 5 reactions and 4 genes.
The model file names no subsystems; reactions are grouped by the subsystem or pathway that their identifiers have in BiGG, VMH, KEGG or MetaCyc, so a group may be only a fragment of its pathway.

1. myo-Inositol 4-phosphate phosphahydrolase (rxn00882_c0), EC 3.1.3.25
   H2O + Inositol 4-phosphate → Phosphate + L-Inositol + H+  (cytosol_0)
   Genes: kb|g.392.peg.4693

2. 2,4,6/3,5-Pentahydroxycyclohexanone hydro-lyase (rxn02007_c0), EC 4.2.1.44
   2-Inosose → H2O + DKDI  (cytosol_0)
   Genes: kb|g.392.peg.1141

3. rxn12147 (rxn12147_c0), EC 3.7.1.-, 3.7.1.22
   DKDI + H2O → H+ + 5-Deoxy glucuronic acid  (cytosol_0)
   Genes: kb|g.392.peg.1010

4. rxn12146 (rxn12146_c0), EC 5.3.1.-
   5-Deoxy glucuronic acid ⇌ DKH  (cytosol_0)
   Genes: kb|g.392.peg.1259

5. myo-Inositol 1-phosphate phosphahydrolase (rxn00881_c0), EC 3.1.3.25
   H2O + Inositol 1-phosphate → Phosphate + L-Inositol + H+  (cytosol_0)
   Genes: kb|g.392.peg.4693

Genes: kb|g.392.peg.1010, kb|g.392.peg.4693, kb|g.392.peg.1141, kb|g.392.peg.1259